Lactobacillus animalis KCTC 3501 (Tjmoutinho/Lactobacillus): Pantothenate and CoA biosynthesis
Organism: Ligilactobacillus animalis KCTC 3501 = DSM 20602
10 reactions and 6 genes.
The model file names no subsystems; reactions are grouped by the subsystem or pathway that their identifiers have in BiGG, VMH, KEGG or MetaCyc, so a group may be only a fragment of its pathway.

reaction | equation | compartment | EC | gene rule | PMID
ATP:pantothenate 4'-phosphotransferase | ATP + PAN <=> ADP + H+ + 4-phosphopantothenate | cytosol | 2.7.1.33 | 930942_._3_._peg_._382 or 930942_._3_._peg_._382 | -
(R)-4'-Phosphopantothenate:L-cysteine ligase | CTP + L-Cysteine + 4-phosphopantothenate => PPi + CMP + 2 H+ + (R)-4'-Phosphopantothenoyl-L-cysteine | cytosol | 6.3.2.5 | 930942_._3_._peg_._811 | -
ATP:pantothenate 4'-phosphotransferase | ATP + N-Pantothenoylcysteine <=> ADP + H+ + (R)-4'-Phosphopantothenoyl-L-cysteine | cytosol | 2.7.1.33 | 930942_._3_._peg_._382 | -
N-[(R)-4'-Phosphopantothenoyl]-L-cysteine carboxy-lyase | H+ + (R)-4'-Phosphopantothenoyl-L-cysteine => CO2 + Phosphopantetheine | cytosol | 4.1.1.36 | 930942_._3_._peg_._811 and 930942_._3_._peg_._811 | -
ATP:pantetheine-4'-phosphate adenylyltransferase | ATP + Phosphopantetheine <=> PPi + Dephospho-CoA | cytosol | 2.7.7.3 | 930942_._3_._peg_._730 | -
ATP:dephospho-CoA 3'-phosphotransferase | ATP + Dephospho-CoA => ADP + CoA + H+ | cytosol | 2.7.1.24 | 930942_._3_._peg_._1096 | -
ATP:pantothenate 4'-phosphotransferase | ATP + Pantetheine <=> ADP + H+ + Phosphopantetheine | cytosol | 2.7.1.33, 2.7.1.34 | 930942_._3_._peg_._382 | -
[Acyl-carrier-protein] 4'-pantetheine-phosphohydrolase | 2 H+ + Phosphopantetheine + apo-ACP => H2O + ACP | cytosol | 3.1.4.14 | - | -
(R)-4'-Phosphopantothenate:L-cysteine ligase | ATP + L-Cysteine + 4-phosphopantothenate => PPi + AMP + 2 H+ + (R)-4'-Phosphopantothenoyl-L-cysteine | cytosol | 6.3.2.5, 6.3.2.51 | 930942_._3_._peg_._811 | -
5,10-Methylenetetrahydrofolate:3-methyl-2-oxobutanoate hydroxymethyltransferase | H2O + 3-Methyl-2-oxobutanoate + 5-10-Methylenetetrahydrofolate <=> Tetrahydrofolate + 2-Dehydropantoate | cytosol | 2.1.2.11 | 930942_._3_._peg_._1129 or 930942_._3_._peg_._1130 | -